Chlorocyclohexane and chlorobenzene degradation in Flexistipes sinusarabici (strain DSM 4947 / MAS 10)
Subsystem of Path2Models BMID000000140338, a genome-scale metabolic model of Flexistipes sinusarabici (strain DSM 4947 / MAS 10). It holds 3 reactions and 2 genes.
The model assigns no subsystems; reactions are grouped by the KEGG pathway of their KEGG reaction, so a group may be only a fragment of its pathway. Arrows are two-way because the pipeline did not curate directions.

reaction | equation | compartment | EC | gene rule | PMID
MNXR9912_i: Chloroacetic acid halidohydrolase | H(+) + glycolate + Cl(-) <-> chloroacetate + H2O | intracellular | 3.8.1.10, 3.8.1.2, 3.8.1.3, 3.8.1.9 | Flexsi_1409 | -
MNXR61042_i: R09132 | H(+) + H(+) + NADH(2-) + tetrachlorocatechol <-> (1R,2S)-3,4,5,6-tetrachlorocyclohexa-3,5-diene-1,2-diol + NAD(+) | intracellular | 1.3.1.- | Flexsi_0573 | -
MNXR61043_i: R09133 | H(+) + H(+) + NADPH + tetrachlorocatechol <-> NADP(+) + (1R,2S)-3,4,5,6-tetrachlorocyclohexa-3,5-diene-1,2-diol | intracellular | 1.3.1.- | Flexsi_0573 | -

Genes: Flexsi_1409, Flexsi_0573